Cardiolipin Biosynthesis CL(10:0/a-13:0/a-13:0/22:0) (SMP0179348)

Organism: Homo sapiens
Category: Metabolic

Reactions among these elements:
1. Dihydroxyacetone phosphate + NADH => Glycerol 3-phosphate + NAD; enzyme: Glycerol-3-phosphate dehydrogenase [NAD(+)], cytoplasmic (GPD1)
2. Decanoyl-CoA + Glycerol 3-phosphate => Coenzyme A + LysoPA(10:0/0:0); enzyme: Glycerol-3-phosphate acyltransferase (GPAM), glycerol-3-phosphate acyltransferase
3. LysoPA(10:0/0:0) + Anteisotridecanoyl-CoA => Coenzyme A + PA(10:0/a-13:0); enzyme: 1-Acyl-sn-glycerol-3-phosphate acyltransferase epsilon

Proteins:
Glycerol-3-phosphate dehydrogenase [NAD(+)], cytoplasmic (GPD1, P21695); 1-Acyl-sn-glycerol-3-phosphate acyltransferase epsilon (AGPAT5, Q9NUQ2); Phosphatidate cytidylyltransferase 2 (CDS2, O95674); CDP-diacylglycerol--glycerol-3-phosphate 3-phosphatidyltransferase, mitochondrial (PGS1, Q32NB8); Phosphatidylglycerophosphatase and protein-tyrosine phosphatase 1 (PTPMT1, Q8WUK0); Cardiolipin synthase (CRLS1, Q9UJA2); Glycerol-3-phosphate acyltransferase

Genes in the diagram:
GPAM

Metabolites:
Anteisotridecanoyl-CoA; Coenzyme A; Cytidine monophosphate; Cytidine triphosphate; Decanoyl-CoA; Dihydroxyacetone phosphate; Glycerol 3-phosphate; Hydrogen Ion; LysoPA(10:0/0:0); NAD; NADH; PA(10:0/a-13:0); PG(16:0/16:0); Phosphate; Pyrophosphate; Water

Description:
Cardiolipin (CL) is an important component of the inner mitochondrial membrane where it constitutes about 20% of the total lipid composition. It is essential for the optimal function of numerous enzymes that are involved in mitochondrial energy metabolism (Wikipedia). Cardiolipin biosynthesis occurs mainly in the mitochondria, but there also exists an alternative synthesis route for CDP-diacylglycerol that takes place in the endoplasmic reticulum. This second route may supplement this pathway. All membrane-localized enzymes are coloured dark green in the image. First, dihydroxyacetone phosphate (or glycerone phosphate) from glycolysis is used by the cytosolic enzyme glycerol-3-phosphate dehydrogenase [NAD(+)] to synthesize sn-glycerol 3-phosphate. Second, the mitochondrial outer membrane enzyme glycerol-3-phosphate acyltransferase esterifies an acyl-group to the sn-1 position of sn-glycerol 3-phosphate to form 1-acyl-sn-glycerol 3-phosphate (lysophosphatidic acid or LPA). Third, the enzyme 1-acyl-sn-glycerol-3-phosphate acyltransferase converts LPA into phosphatidic acid (PA or 1,2-diacyl-sn-glycerol 3-phosphate) by esterifying an acyl-group to the sn-2 position of the glycerol backbone. PA is then transferred to the inner mitochondrial membrane to continue cardiolipin synthesis. Fourth, magnesium-dependent phosphatidate cytidylyltransferase catalyzes the conversion of PA into CDP-diacylglycerol. Fifth, CDP-diacylglycerol--glycerol-3-phosphate 3-phosphatidyltransferase synthesizes phosphatidylglycerophosphate (PGP). Sixth, phosphatidylglycerophosphatase and protein-tyrosine phosphatase dephosphorylates PGP to form phosphatidylglycerol (PG). Last, cardiolipin synthase catalyzes the synthesis of cardiolipin by transferring a phosphatidyl group from a second CDP-diacylglycerol to PG. It requires a divalent metal cation cofactor.

References:
PMID 16678169, PMID 21173190, PMID 22409430, PMID 16460752, PMID 24549054, PMID 7772607, PMID 14702039, PMID 17974005